Biosynthesis of secondary metabolites - Corynebacterium glaucum (part 1 of 2)
KEGG pathway cgv01110
Organism: Corynebacterium glaucum (Prokaryotes > Bacteria > Actinomycetota > Corynebacterium)
Derived from the reference map by orthology, which does not show that the pathway is active here.
Class: Pathway map

Valine/isoleucine biosynthesis, pyruvate => valine / 2-oxobutanoate => isoleucine (module M00019, complete in this genome)
Step 1: Pyruvate <=> (S)-2-Acetolactate. (S)-2-Acetolactate + CO2 <=> 2 Pyruvate (R00226, EC 2.2.1.6). Catalysed by acetolactate synthase I/II/III large subunit: ilvB (CGLAU_05635); acetolactate synthase I/III small subunit: ilvH (CGLAU_05640).
Step 2: (S)-2-Acetolactate <=> 3-Hydroxy-3-methyl-2-oxobutanoic acid (R05071, EC 1.1.1.86). Catalysed by ketol-acid reductoisomerase: ilvC (CGLAU_05645).
Step 3: 3-Hydroxy-3-methyl-2-oxobutanoic acid <=> (R)-2,3-Dihydroxy-3-methylbutanoate. (R)-2,3-Dihydroxy-3-methylbutanoate + NADP+ <=> 3-Hydroxy-3-methyl-2-oxobutanoic acid + NADPH + H+ (R04440, EC 1.1.1.86). Catalysed by ketol-acid reductoisomerase: ilvC.
* Alternative to steps 2-3: (S)-2-Acetolactate => (R)-2,3-Dihydroxy-3-methylbutanoate. (R)-2,3-Dihydroxy-3-methylbutanoate + NADP+ <=> (S)-2-Acetolactate + NADPH + H+ (R04439, EC 1.1.1.86). Catalysed by ketol-acid reductoisomerase: ilvC.
Step 4: (R)-2,3-Dihydroxy-3-methylbutanoate <=> 3-Methyl-2-oxobutanoic acid. (R)-2,3-Dihydroxy-3-methylbutanoate <=> 3-Methyl-2-oxobutanoic acid + H2O (R04441, EC 4.2.1.9). Catalysed by dihydroxy-acid dehydratase: ilvD (CGLAU_05620).
Step 5: 3-Methyl-2-oxobutanoic acid <=> L-Valine. L-Valine + 2-Oxoglutarate <=> 3-Methyl-2-oxobutanoic acid + L-Glutamate (R01214, EC 2.6.1.42). Catalysed by branched-chain amino acid aminotransferase: ilvE (CGLAU_08570).
Step 6: New starting compound: 2-Oxobutanoate <=> (S)-2-Aceto-2-hydroxybutanoate. Pyruvate + 2-Oxobutanoate <=> (S)-2-Aceto-2-hydroxybutanoate + CO2 (R08648, EC 2.2.1.6). Catalysed by acetolactate synthase I/II/III large subunit: ilvB; acetolactate synthase I/III small subunit: ilvH.
Step 7: (S)-2-Aceto-2-hydroxybutanoate <=> (R)-3-Hydroxy-3-methyl-2-oxopentanoate (R05069, EC 1.1.1.86). Catalysed by ketol-acid reductoisomerase: ilvC.
Step 8: (R)-3-Hydroxy-3-methyl-2-oxopentanoate <=> (R)-2,3-Dihydroxy-3-methylpentanoate. (R)-2,3-Dihydroxy-3-methylpentanoate + NADP+ <=> (R)-3-Hydroxy-3-methyl-2-oxopentanoate + NADPH + H+ (R05068, EC 1.1.1.86). Catalysed by ketol-acid reductoisomerase: ilvC.
Step 9: (R)-2,3-Dihydroxy-3-methylpentanoate <=> (S)-3-Methyl-2-oxopentanoic acid. (R)-2,3-Dihydroxy-3-methylpentanoate <=> (S)-3-Methyl-2-oxopentanoic acid + H2O (R05070, EC 4.2.1.9). Catalysed by dihydroxy-acid dehydratase: ilvD.
Step 10: (S)-3-Methyl-2-oxopentanoic acid <=> L-Isoleucine. L-Isoleucine + 2-Oxoglutarate <=> (S)-3-Methyl-2-oxopentanoic acid + L-Glutamate (R02199, EC 2.6.1.42). Catalysed by branched-chain amino acid aminotransferase: ilvE.

Histidine biosynthesis, PRPP => histidine (module M00026, complete in this genome)
Step 1: 5-Phospho-alpha-D-ribose 1-diphosphate <=> 1-(5-Phospho-D-ribosyl)-ATP. 1-(5-Phospho-D-ribosyl)-ATP + Diphosphate <=> ATP + 5-Phospho-alpha-D-ribose 1-diphosphate (R01071, EC 2.4.2.17). Catalysed by ATP phosphoribosyltransferase: hisG (CGLAU_06445).
Step 2: 1-(5-Phospho-D-ribosyl)-ATP <=> Phosphoribosyl-AMP. 1-(5-Phospho-D-ribosyl)-ATP + H2O <=> Phosphoribosyl-AMP + Diphosphate (R04035, EC 3.6.1.31). Catalysed by phosphoribosyl-ATP pyrophosphohydrolase: hisE (CGLAU_06450).
Step 3: Phosphoribosyl-AMP <=> 5-(5-Phospho-D-ribosylaminoformimino)-1-(5-phosphoribosyl)-imidazole-4-carboxamide. Phosphoribosyl-AMP + H2O <=> 5-(5-Phospho-D-ribosylaminoformimino)-1-(5-phosphoribosyl)-imidazole-4-carboxamide (R04037, EC 3.5.4.19). Catalysed by phosphoribosyl-AMP cyclohydrolase: CGLAU_08150.
Step 4: 5-(5-Phospho-D-ribosylaminoformimino)-1-(5-phosphoribosyl)-imidazole-4-carboxamide <=> N-(5'-Phospho-D-1'-ribulosylformimino)-5-amino-1-(5''-phospho-D-ribosyl)-4-imidazolecarboxamide (R04640, EC 5.3.1.16). Catalysed by phosphoribosyl isomerase A: hisA (CGLAU_08165).
Step 5: N-(5'-Phospho-D-1'-ribulosylformimino)-5-amino-1-(5''-phospho-D-ribosyl)-4-imidazolecarboxamide <=> D-erythro-1-(Imidazol-4-yl)glycerol 3-phosphate. N-(5'-Phospho-D-1'-ribulosylformimino)-5-amino-1-(5''-phospho-D-ribosyl)-4-imidazolecarboxamide + L-Glutamine <=> D-erythro-1-(Imidazol-4-yl)glycerol 3-phosphate + 1-(5'-Phosphoribosyl)-5-amino-4-imidazolecarboxamide + L-Glutamate (R04558, EC 4.3.2.10). Catalysed by imidazole glycerol-phosphate synthase subunit HisF: hisF (CGLAU_08155); imidazole glycerol-phosphate synthase subunit HisH: hisH (CGLAU_08170).
Step 6: D-erythro-1-(Imidazol-4-yl)glycerol 3-phosphate <=> 3-(Imidazol-4-yl)-2-oxopropyl phosphate. D-erythro-1-(Imidazol-4-yl)glycerol 3-phosphate <=> 3-(Imidazol-4-yl)-2-oxopropyl phosphate + H2O (R03457, EC 4.2.1.19). Catalysed by imidazoleglycerol-phosphate dehydratase: hisB (CGLAU_08180).
Step 7: 3-(Imidazol-4-yl)-2-oxopropyl phosphate <=> L-Histidinol phosphate. L-Histidinol phosphate + 2-Oxoglutarate <=> 3-(Imidazol-4-yl)-2-oxopropyl phosphate + L-Glutamate (R03243, EC 2.6.1.9). Catalysed by histidinol-phosphate aminotransferase: pat1 (CGLAU_00530), pat2 (CGLAU_04185), hisC (CGLAU_08185).
Step 8: L-Histidinol phosphate <=> L-Histidinol. L-Histidinol phosphate + H2O <=> L-Histidinol + Orthophosphate (R03013, EC 3.1.3.15). Catalysed by histidinol-phosphatase: hisN1 (CGLAU_03165).
Step 9: L-Histidinol <=> L-Histidinal. L-Histidinol + NAD+ <=> L-Histidinal + NADH + H+ (R03012, EC 1.1.1.23). Catalysed by histidinol dehydrogenase: hisD (CGLAU_08190).
Step 10: L-Histidinal <=> L-Histidine. L-Histidinal + H2O + NAD+ <=> L-Histidine + NADH + H+ (R01163, EC 1.1.1.23). Catalysed by histidinol dehydrogenase: hisD.

C5 isoprenoid biosynthesis, non-mevalonate pathway (module M00096, complete in this genome)
Step 1: D-Glyceraldehyde 3-phosphate + Pyruvate <=> 1-Deoxy-D-xylulose 5-phosphate. Pyruvate + D-Glyceraldehyde 3-phosphate <=> 1-Deoxy-D-xylulose 5-phosphate + CO2 (R05636, EC 2.2.1.7). Catalysed by 1-deoxy-D-xylulose-5-phosphate synthase: dxs (CGLAU_07170).
Step 2: 1-Deoxy-D-xylulose 5-phosphate <=> 2-C-Methyl-D-erythritol 4-phosphate. 2-C-Methyl-D-erythritol 4-phosphate + NADP+ <=> 1-Deoxy-D-xylulose 5-phosphate + NADPH + H+ (R05688, EC 1.1.1.267). Catalysed by 1-deoxy-D-xylulose-5-phosphate reductoisomerase: dxr (CGLAU_07845).
Step 3: 2-C-Methyl-D-erythritol 4-phosphate <=> 4-(Cytidine 5'-diphospho)-2-C-methyl-D-erythritol. 2-C-Methyl-D-erythritol 4-phosphate + CTP <=> 4-(Cytidine 5'-diphospho)-2-C-methyl-D-erythritol + Diphosphate (R05633, EC 2.7.7.60). Catalysed by 2-C-methyl-D-erythritol 4-phosphate cytidylyltransferase: ispD (CGLAU_10640).
Step 4: 4-(Cytidine 5'-diphospho)-2-C-methyl-D-erythritol <=> 2-Phospho-4-(cytidine 5'-diphospho)-2-C-methyl-D-erythritol. 4-(Cytidine 5'-diphospho)-2-C-methyl-D-erythritol + ATP <=> 2-Phospho-4-(cytidine 5'-diphospho)-2-C-methyl-D-erythritol + ADP (R05634, EC 2.7.1.148). Catalysed by 4-diphosphocytidyl-2-C-methyl-D-erythritol kinase: ispE (CGLAU_03940).
Step 5: 2-Phospho-4-(cytidine 5'-diphospho)-2-C-methyl-D-erythritol <=> 2-C-Methyl-D-erythritol 2,4-cyclodiphosphate. 2-Phospho-4-(cytidine 5'-diphospho)-2-C-methyl-D-erythritol <=> 2-C-Methyl-D-erythritol 2,4-cyclodiphosphate + CMP (R05637, EC 4.6.1.12). Catalysed by 2-C-methyl-D-erythritol 2,4-cyclodiphosphate synthase: ispF (CGLAU_10615).
Step 6: 2-C-Methyl-D-erythritol 2,4-cyclodiphosphate <=> 1-Hydroxy-2-methyl-2-butenyl 4-diphosphate. 2-C-Methyl-D-erythritol 2,4-cyclodiphosphate + 2 Reduced ferredoxin <=> 1-Hydroxy-2-methyl-2-butenyl 4-diphosphate + H2O + 2 Oxidized ferredoxin (R08689, EC 1.17.7.1). Catalysed by (E)-4-hydroxy-3-methylbut-2-enyl-diphosphate synthase: ispG (CGLAU_07835). Alternatively: 1-Hydroxy-2-methyl-2-butenyl 4-diphosphate + H2O + Oxidized flavodoxin <=> 2-C-Methyl-D-erythritol 2,4-cyclodiphosphate + Reduced flavodoxin (R10859, EC 1.17.7.3). Catalysed by (E)-4-hydroxy-3-methylbut-2-enyl-diphosphate synthase: ispG.
Step 7: 1-Hydroxy-2-methyl-2-butenyl 4-diphosphate <=> Isopentenyl diphosphate. 1-Hydroxy-2-methyl-2-butenyl 4-diphosphate + 2 Reduced ferredoxin + 2 H+ <=> Isopentenyl diphosphate + 2 Oxidized ferredoxin + H2O (R05884, EC 1.17.7.4). Catalysed by 4-hydroxy-3-methylbut-2-en-1-yl diphosphate reductase: ispH (CGLAU_04445).
Step 8: Isopentenyl diphosphate <=> Dimethylallyl diphosphate (R01123, EC 5.3.3.2). Catalysed by isopentenyl-diphosphate Delta-isomerase: idi (CGLAU_09465).

Tryptophan biosynthesis, chorismate => tryptophan (module M00023, complete in this genome)
Step 1: Chorismate <=> Anthranilate. Chorismate + Ammonia <=> Anthranilate + Pyruvate + H2O (R00985, EC 4.1.3.27). Catalysed by anthranilate synthase component I: trpE (CGLAU_12135); anthranilate synthase component II: trpG (CGLAU_12140). Alternatively: Chorismate + L-Glutamine <=> Anthranilate + Pyruvate + L-Glutamate (R00986, EC 4.1.3.27). Catalysed by anthranilate synthase component I: trpE; anthranilate synthase component II: trpG.
Step 2: Anthranilate <=> N-(5-Phospho-D-ribosyl)anthranilate. N-(5-Phospho-D-ribosyl)anthranilate + Diphosphate <=> Anthranilate + 5-Phospho-alpha-D-ribose 1-diphosphate (R01073, EC 2.4.2.18). Catalysed by anthranilate phosphoribosyltransferase: trpD (CGLAU_12145).
Step 3: N-(5-Phospho-D-ribosyl)anthranilate <=> 1-(2-Carboxyphenylamino)-1-deoxy-D-ribulose 5-phosphate (R03509, EC 5.3.1.24). Catalysed by phosphoribosylanthranilate isomerase: trpF (CGLAU_10035); indole-3-glycerol phosphate synthase / phosphoribosylanthranilate isomerase: trpC2 (CGLAU_12150); phosphoribosyl isomerase A: hisA.
Step 4: 1-(2-Carboxyphenylamino)-1-deoxy-D-ribulose 5-phosphate <=> Indoleglycerol phosphate. 1-(2-Carboxyphenylamino)-1-deoxy-D-ribulose 5-phosphate <=> Indoleglycerol phosphate + CO2 + H2O (R03508, EC 4.1.1.48). Catalysed by indole-3-glycerol phosphate synthase: trpC1 (CGLAU_08140); indole-3-glycerol phosphate synthase / phosphoribosylanthranilate isomerase: trpC2.
Step 5: Indoleglycerol phosphate <=> L-Tryptophan. L-Serine + Indoleglycerol phosphate <=> L-Tryptophan + D-Glyceraldehyde 3-phosphate + H2O (R02722, EC 4.2.1.20). Catalysed by tryptophan synthase alpha chain: trpA (CGLAU_12160); tryptophan synthase beta chain: trpB (CGLAU_12155).

Threonine biosynthesis, aspartate => homoserine => threonine (module M00018, complete in this genome)
Step 1: L-Aspartate <=> 4-Phospho-L-aspartate. ATP + L-Aspartate <=> ADP + 4-Phospho-L-aspartate (R00480, EC 2.7.2.4). Catalysed by aspartate kinase: lysC (CGLAU_00725).
Step 2: 4-Phospho-L-aspartate <=> L-Aspartate 4-semialdehyde. L-Aspartate 4-semialdehyde + Orthophosphate + NADP+ <=> 4-Phospho-L-aspartate + NADPH + H+ (R02291, EC 1.2.1.11). Catalysed by aspartate-semialdehyde dehydrogenase: asd (CGLAU_00730).
Step 3: L-Aspartate 4-semialdehyde <=> L-Homoserine. L-Homoserine + NAD+ <=> L-Aspartate 4-semialdehyde + NADH + H+ (R01773, EC 1.1.1.3). Catalysed by homoserine dehydrogenase: hom (CGLAU_05245). Alternatively: L-Homoserine + NADP+ <=> L-Aspartate 4-semialdehyde + NADPH + H+ (R01775, EC 1.1.1.3). Catalysed by homoserine dehydrogenase: hom.
Step 4: L-Homoserine <=> O-Phospho-L-homoserine. ATP + L-Homoserine <=> ADP + O-Phospho-L-homoserine (R01771, EC 2.7.1.39). Catalysed by homoserine kinase: thrB (CGLAU_05250).
Step 5: O-Phospho-L-homoserine <=> L-Threonine. O-Phospho-L-homoserine + H2O <=> L-Threonine + Orthophosphate (R01466, EC 4.2.3.1). Catalysed by threonine synthase: thrC (CGLAU_08755).

Leucine biosynthesis, 2-oxoisovalerate => 2-oxoisocaproate (module M00432, complete in this genome)
Step 1: 3-Methyl-2-oxobutanoic acid + Acetyl-CoA <=> alpha-Isopropylmalate. alpha-Isopropylmalate + CoA <=> Acetyl-CoA + 3-Methyl-2-oxobutanoic acid + H2O (R01213, EC 2.3.3.13). Catalysed by 2-isopropylmalate synthase: leuA (CGLAU_00690).
Step 2: alpha-Isopropylmalate <=> (2R,3S)-3-Isopropylmalate. alpha-Isopropylmalate <=> 2-Isopropylmaleate + H2O (R03968, EC 4.2.1.33). Catalysed by 3-isopropylmalate/(R)-2-methylmalate dehydratase large subunit: leuC (CGLAU_05775); 3-isopropylmalate/(R)-2-methylmalate dehydratase small subunit: leuD (CGLAU_05780). Then: (2R,3S)-3-Isopropylmalate <=> 2-Isopropylmaleate + H2O (R04001, EC 4.2.1.33). Catalysed by 3-isopropylmalate/(R)-2-methylmalate dehydratase large subunit: leuC; 3-isopropylmalate/(R)-2-methylmalate dehydratase small subunit: leuD.
Step 3: (2R,3S)-3-Isopropylmalate => 4-Methyl-2-oxopentanoate. (2R,3S)-3-Isopropylmalate + NAD+ <=> (2S)-2-Isopropyl-3-oxosuccinate + NADH + H+ (R04426, EC 1.1.1.85). Catalysed by 3-isopropylmalate dehydrogenase: leuB (CGLAU_05675). Then: 4-Methyl-2-oxopentanoate + CO2 <=> (2S)-2-Isopropyl-3-oxosuccinate (R01652). Non-enzymatic.

dTDP-L-Rha biosynthesis, Glc-1P => dTDP-L-Rha (module M00793, complete in this genome)
Step 1: D-Glucose 1-phosphate <=> dTDP-glucose. dTTP + D-Glucose 1-phosphate <=> Diphosphate + dTDP-glucose (R02328, EC 2.7.7.24). Catalysed by glucose-1-phosphate thymidylyltransferase: rmlA1 (CGLAU_01010).
Step 2: dTDP-glucose <=> dTDP-4-oxo-6-deoxy-D-glucose. dTDP-glucose <=> dTDP-4-oxo-6-deoxy-D-glucose + H2O (R06513, EC 4.2.1.46). Catalysed by dTDP-glucose 4,6-dehydratase: rmlB (CGLAU_01025).
Step 3: dTDP-4-oxo-6-deoxy-D-glucose <=> dTDP-4-dehydro-beta-L-rhamnose (R06514, EC 5.1.3.13). Catalysed by dTDP-4-dehydrorhamnose 3,5-epimerase/reductase: rmlD (CGLAU_01020).
Step 4: dTDP-4-dehydro-beta-L-rhamnose <=> dTDP-L-rhamnose. dTDP-L-rhamnose + NADP+ <=> dTDP-4-dehydro-beta-L-rhamnose + NADPH + H+ (R02777, EC 1.1.1.133). Catalysed by dTDP-4-dehydrorhamnose 3,5-epimerase/reductase: rmlD.

C10-C20 isoprenoid biosynthesis, bacteria (module M00364, complete in this genome)
Step 1: Dimethylallyl diphosphate + Isopentenyl diphosphate <=> Geranyl diphosphate. Dimethylallyl diphosphate + Isopentenyl diphosphate <=> Diphosphate + Geranyl diphosphate (R01658, EC 2.5.1.1). Catalysed by geranylgeranyl diphosphate synthase, type I: ispB (CGLAU_08455).
Step 2: Geranyl diphosphate + Isopentenyl diphosphate <=> trans,trans-Farnesyl diphosphate. Geranyl diphosphate + Isopentenyl diphosphate <=> Diphosphate + trans,trans-Farnesyl diphosphate (R02003, EC 2.5.1.10). Catalysed by geranylgeranyl diphosphate synthase, type I: ispB.
Step 3: trans,trans-Farnesyl diphosphate + Isopentenyl diphosphate <=> Geranylgeranyl diphosphate. trans,trans-Farnesyl diphosphate + Isopentenyl diphosphate <=> Diphosphate + Geranylgeranyl diphosphate (R02061, EC 2.5.1.29). Catalysed by geranylgeranyl diphosphate synthase, type I: ispB.

Cysteine biosynthesis, serine => cysteine (module M00021, complete in this genome)
Step 1: L-Serine <=> O-Acetyl-L-serine. L-Serine + Acetyl-CoA <=> O-Acetyl-L-serine + CoA (R00586, EC 2.3.1.30). Catalysed by serine O-acetyltransferase: cysE (CGLAU_10350).
Step 2: O-Acetyl-L-serine + Hydrogen sulfide <=> L-Cysteine. O-Acetyl-L-serine + Hydrogen sulfide <=> L-Cysteine + Acetate (R00897, EC 2.5.1.47). Catalysed by cysteine synthase: cysK1 (CGLAU_10345).

Heme biosynthesis, plants and bacteria, glutamate => heme (module M00121, partly present)
Step 1: L-Glutamate <=> L-Glutamyl-tRNA(Glu). tRNA(Glu) + L-Glutamate + ATP <=> L-Glutamyl-tRNA(Glu) + Diphosphate + AMP (R05578, EC 6.1.1.17). Catalysed by glutamyl-tRNA synthetase: gltX1 (CGLAU_00600), gltX2 (CGLAU_05710).
Step 2: L-Glutamyl-tRNA(Glu) <=> (S)-4-Amino-5-oxopentanoate. L-Glutamyl-tRNA(Glu) + NADPH + H+ <=> (S)-4-Amino-5-oxopentanoate + tRNA(Glu) + NADP+ (R04109, EC 1.2.1.70). Catalysed by glutamyl-tRNA reductase: hemA (CGLAU_01340).
Step 3: (S)-4-Amino-5-oxopentanoate <=> 5-Aminolevulinate. 5-Aminolevulinate <=> (S)-4-Amino-5-oxopentanoate (R02272, EC 5.4.3.8). Catalysed by glutamate-1-semialdehyde 2,1-aminomutase: hemL (CGLAU_01390).
Step 4: 5-Aminolevulinate <=> Porphobilinogen. 2 5-Aminolevulinate <=> Porphobilinogen + 2 H2O (R00036, EC 4.2.1.24). Catalysed by porphobilinogen synthase: hemB (CGLAU_01355).
Step 5: Porphobilinogen <=> Hydroxymethylbilane. 4 Porphobilinogen + H2O <=> Hydroxymethylbilane + 4 Ammonia (R00084, EC 2.5.1.61). Catalysed by hydroxymethylbilane synthase: hemC (CGLAU_01345).
Step 6: Hydroxymethylbilane <=> Uroporphyrinogen III. Hydroxymethylbilane <=> Uroporphyrinogen III + H2O (R03165, EC 4.2.1.75). Catalysed by uroporphyrinogen III methyltransferase / synthase: nasF (CGLAU_01350).
Step 7: Uroporphyrinogen III <=> Coproporphyrinogen III. Uroporphyrinogen III <=> Coproporphyrinogen III + 4 CO2 (R03197, EC 4.1.1.37). Catalysed by uroporphyrinogen decarboxylase: hemE (CGLAU_01375).
Step 8: Coproporphyrinogen III <=> Protoporphyrinogen IX. Reaction R03220 or R06895. No gene is listed for this step.
Step 9: Protoporphyrinogen IX <=> Protoporphyrin. Protoporphyrinogen IX + 3 Oxygen <=> Protoporphyrin + 3 Hydrogen peroxide (R03222, EC 1.3.3.4). Catalysed by protoporphyrinogen/coproporphyrinogen III oxidase: hemY (CGLAU_01380).
Step 10: Protoporphyrin <=> Heme. Protoporphyrin + Fe2+ <=> Heme + 2 H+ (R00310, EC 4.98.1.1). Catalysed by protoporphyrin/coproporphyrin ferrochelatase: hemH (CGLAU_06530).

Riboflavin biosynthesis, plants and bacteria, GTP => riboflavin/FMN/FAD (module M00125, partly present)
Step 1: GTP <=> 2,5-Diamino-6-(5-phospho-D-ribosylamino)pyrimidin-4(3H)-one. GTP + 4 H2O <=> Formate + 2,5-Diamino-6-(5-phospho-D-ribosylamino)pyrimidin-4(3H)-one + 2 Orthophosphate (R00425, EC 3.5.4.25). Catalysed by 3,4-dihydroxy 2-butanone 4-phosphate synthase / GTP cyclohydrolase II: ribBA (CGLAU_06750).
Step 2: 2,5-Diamino-6-(5-phospho-D-ribosylamino)pyrimidin-4(3H)-one <=> 5-Amino-6-(5'-phosphoribosylamino)uracil. 2,5-Diamino-6-(5-phospho-D-ribosylamino)pyrimidin-4(3H)-one + H2O <=> 5-Amino-6-(5'-phosphoribosylamino)uracil + Ammonia (R03459, EC 3.5.4.26). Catalysed by diaminohydroxyphosphoribosylaminopyrimidine deaminase / 5-amino-6-(5-phosphoribosylamino)uracil reductase: ribD (CGLAU_06760).
Step 3: 5-Amino-6-(5'-phosphoribosylamino)uracil <=> 5-Amino-6-(5'-phospho-D-ribitylamino)uracil. 5-Amino-6-(5'-phospho-D-ribitylamino)uracil + NADP+ <=> 5-Amino-6-(5'-phosphoribosylamino)uracil + NADPH + H+ (R03458, EC 1.1.1.193). Catalysed by diaminohydroxyphosphoribosylaminopyrimidine deaminase / 5-amino-6-(5-phosphoribosylamino)uracil reductase: ribD.
Step 4: 5-Amino-6-(5'-phospho-D-ribitylamino)uracil <=> 5-Amino-6-(1-D-ribitylamino)uracil. Reaction R07280. No gene is listed for this step.
Step 5: New starting compound: D-Ribulose 5-phosphate <=> L-3,4-Dihydroxybutan-2-one 4-phosphate. D-Ribulose 5-phosphate <=> L-3,4-Dihydroxybutan-2-one 4-phosphate + Formate (R07281, EC 4.1.99.12). Catalysed by 3,4-dihydroxy 2-butanone 4-phosphate synthase / GTP cyclohydrolase II: ribBA.
Step 6: 5-Amino-6-(1-D-ribitylamino)uracil + L-3,4-Dihydroxybutan-2-one 4-phosphate <=> 6,7-Dimethyl-8-(D-ribityl)lumazine. 5-Amino-6-(1-D-ribitylamino)uracil + L-3,4-Dihydroxybutan-2-one 4-phosphate <=> 6,7-Dimethyl-8-(D-ribityl)lumazine + 2 H2O + Orthophosphate (R04457, EC 2.5.1.78). Catalysed by 6,7-dimethyl-8-ribityllumazine synthase: ribH (CGLAU_06745).
Step 7: 6,7-Dimethyl-8-(D-ribityl)lumazine <=> Riboflavin. 2 6,7-Dimethyl-8-(D-ribityl)lumazine <=> Riboflavin + 5-Amino-6-(1-D-ribitylamino)uracil (R00066, EC 2.5.1.9). Catalysed by riboflavin synthase: ribE (CGLAU_06755).
Step 8: Riboflavin <=> FMN. ATP + Riboflavin <=> ADP + FMN (R00549, EC 2.7.1.26). Catalysed by riboflavin kinase / FMN adenylyltransferase: ribF (CGLAU_07690).
Step 9: FMN <=> FAD. ATP + FMN <=> Diphosphate + FAD (R00161, EC 2.7.7.2). Catalysed by riboflavin kinase / FMN adenylyltransferase: ribF.

Menaquinone biosynthesis, chorismate (+ polyprenyl-PP) => menaquinol (module M00116, partly present)
Step 1: Chorismate <=> Isochorismate (R01717, EC 5.4.4.2). Catalysed by isochorismate synthase: dhbC (CGLAU_05700).
Step 2: Isochorismate <=> 2-Succinyl-5-enolpyruvyl-6-hydroxy-3-cyclohexene-1-carboxylate. Isochorismate + 2-Oxoglutarate <=> 2-Succinyl-5-enolpyruvyl-6-hydroxy-3-cyclohexene-1-carboxylate + CO2 (R08165, EC 2.2.1.9). Catalysed by 2-succinyl-5-enolpyruvyl-6-hydroxy-3-cyclohexene-1-carboxylate synthase: menD (CGLAU_01565).
Step 3: 2-Succinyl-5-enolpyruvyl-6-hydroxy-3-cyclohexene-1-carboxylate <=> (1R,6R)-6-Hydroxy-2-succinylcyclohexa-2,4-diene-1-carboxylate. Reaction R08166. No gene is listed for this step.
Step 4: (1R,6R)-6-Hydroxy-2-succinylcyclohexa-2,4-diene-1-carboxylate <=> 2-Succinylbenzoate. 2-Succinylbenzoate + H2O <=> (1R,6R)-6-Hydroxy-2-succinylcyclohexa-2,4-diene-1-carboxylate (R04031, EC 4.2.1.113). Catalysed by o-succinylbenzoate synthase: CGLAU_01515.
Step 5: 2-Succinylbenzoate <=> 2-Succinylbenzoyl-CoA. ATP + 2-Succinylbenzoate + CoA <=> AMP + Diphosphate + 2-Succinylbenzoyl-CoA (R04030, EC 6.2.1.26). Catalysed by o-succinylbenzoate---CoA ligase: menE (CGLAU_01460).
Step 6: 2-Succinylbenzoyl-CoA <=> 1,4-Dihydroxy-2-naphthoyl-CoA. 2-Succinylbenzoyl-CoA <=> 1,4-Dihydroxy-2-naphthoyl-CoA + H2O (R07263, EC 4.1.3.36). Catalysed by naphthoate synthase: menB (CGLAU_01500).
Step 7: 1,4-Dihydroxy-2-naphthoyl-CoA <=> 1,4-Dihydroxy-2-naphthoate. 1,4-Dihydroxy-2-naphthoyl-CoA + H2O <=> 1,4-Dihydroxy-2-naphthoate + CoA (R07262, EC 3.1.2.28). Catalysed by 1,4-dihydroxy-2-naphthoyl-CoA hydrolase: CGLAU_06270.
Step 8: 1,4-Dihydroxy-2-naphthoate + all-trans-Polyprenyl diphosphate <=> Demethylmenaquinol. all-trans-Polyprenyl diphosphate + 1,4-Dihydroxy-2-naphthoate <=> Demethylmenaquinol + Diphosphate + CO2 (R10757, EC 2.5.1.74). Catalysed by 1,4-dihydroxy-2-naphthoate polyprenyltransferase: menA (CGLAU_01450).
Step 9: Demethylmenaquinol <=> Menaquinol. Demethylmenaquinol + S-Adenosyl-L-methionine <=> Menaquinol + S-Adenosyl-L-homocysteine (R09736, EC 2.1.1.163). Catalysed by demethylmenaquinone methyltransferase / 2-methoxy-6-polyprenyl-1,4-benzoquinol methylase: ubiE1 (CGLAU_01595).

Lysine biosynthesis, DAP aminotransferase pathway, aspartate => lysine (module M00527, partly present)
Step 1: L-Aspartate <=> 4-Phospho-L-aspartate. Reaction R00480 (lysC), as in step 1 of module M00018.
Step 2: 4-Phospho-L-aspartate <=> L-Aspartate 4-semialdehyde. Reaction R02291 (asd), as in step 2 of module M00018.
Step 3: L-Aspartate 4-semialdehyde <=> (2S,4S)-4-Hydroxy-2,3,4,5-tetrahydrodipicolinate. L-Aspartate 4-semialdehyde + Pyruvate <=> (2S,4S)-4-Hydroxy-2,3,4,5-tetrahydrodipicolinate + H2O (R10147, EC 4.3.3.7). Catalysed by 4-hydroxy-tetrahydrodipicolinate synthase: dapA (CGLAU_07605).
Step 4: (2S,4S)-4-Hydroxy-2,3,4,5-tetrahydrodipicolinate <=> 2,3,4,5-Tetrahydrodipicolinate. 2,3,4,5-Tetrahydrodipicolinate + NAD+ + H2O <=> (2S,4S)-4-Hydroxy-2,3,4,5-tetrahydrodipicolinate + NADH + H+ (R04198, EC 1.17.1.8). Catalysed by 4-hydroxy-tetrahydrodipicolinate reductase: dapB (CGLAU_07615). Alternatively: 2,3,4,5-Tetrahydrodipicolinate + NADP+ + H2O <=> (2S,4S)-4-Hydroxy-2,3,4,5-tetrahydrodipicolinate + NADPH + H+ (R04199, EC 1.17.1.8). Catalysed by 4-hydroxy-tetrahydrodipicolinate reductase: dapB.
Step 5: 2,3,4,5-Tetrahydrodipicolinate <=> LL-2,6-Diaminoheptanedioate. Reaction R07613. No gene is listed for this step.
Step 6: LL-2,6-Diaminoheptanedioate <=> meso-2,6-Diaminoheptanedioate (R02735, EC 5.1.1.7). Catalysed by diaminopimelate epimerase: dapF (CGLAU_07385).
Step 7: meso-2,6-Diaminoheptanedioate <=> L-Lysine. meso-2,6-Diaminoheptanedioate <=> L-Lysine + CO2 (R00451, EC 4.1.1.20). Catalysed by diaminopimelate decarboxylase: lysA1 (CGLAU_05240), lysA2 (CGLAU_05760).

Shikimate pathway, phosphoenolpyruvate + erythrose-4P => chorismate (module M00022, partly present)
Step 1: Phosphoenolpyruvate + D-Erythrose 4-phosphate <=> 2-Dehydro-3-deoxy-D-arabino-heptonate 7-phosphate. Phosphoenolpyruvate + D-Erythrose 4-phosphate + H2O <=> 2-Dehydro-3-deoxy-D-arabino-heptonate 7-phosphate + Orthophosphate (R01826, EC 2.5.1.54). Catalysed by 3-deoxy-7-phosphoheptulonate synthase: aroG (CGLAU_08470).
Step 2: 2-Dehydro-3-deoxy-D-arabino-heptonate 7-phosphate <=> 3-Dehydroquinate. 2-Dehydro-3-deoxy-D-arabino-heptonate 7-phosphate <=> 3-Dehydroquinate + Orthophosphate (R03083, EC 4.2.3.4). Catalysed by 3-dehydroquinate synthase: aroB (CGLAU_06910).
Step 3: 3-Dehydroquinate <=> 3-Dehydroshikimate. 3-Dehydroquinate <=> 3-Dehydroshikimate + H2O (R03084, EC 4.2.1.10). Catalysed by 3-dehydroquinate dehydratase II: aroQ (CGLAU_06905).
Step 4: 3-Dehydroshikimate <=> Shikimate. Reaction R02413. No gene is listed for this step.
Step 5: Shikimate <=> Shikimate 3-phosphate. ATP + Shikimate <=> ADP + Shikimate 3-phosphate (R02412, EC 2.7.1.71). Catalysed by shikimate kinase: aroK (CGLAU_06915).
Step 6: Shikimate 3-phosphate <=> 5-O-(1-Carboxyvinyl)-3-phosphoshikimate. Phosphoenolpyruvate + Shikimate 3-phosphate <=> Orthophosphate + 5-O-(1-Carboxyvinyl)-3-phosphoshikimate (R03460, EC 2.5.1.19). Catalysed by 3-phosphoshikimate 1-carboxyvinyltransferase: aroA (CGLAU_02905).
Step 7: 5-O-(1-Carboxyvinyl)-3-phosphoshikimate <=> Chorismate. 5-O-(1-Carboxyvinyl)-3-phosphoshikimate <=> Chorismate + Orthophosphate (R01714, EC 4.2.3.5). Catalysed by chorismate synthase: aroC (CGLAU_06920).

Trehalose biosynthesis, D-glucose-1P => trehalose (module M00565, partly present)
Step 1: D-Glucose 1-phosphate <=> ADP-glucose. ATP + D-Glucose 1-phosphate <=> Diphosphate + ADP-glucose (R00948, EC 2.7.7.27). Catalysed by glucose-1-phosphate adenylyltransferase: glgC1 (CGLAU_03955), glgC2 (CGLAU_04945).
Step 2: ADP-glucose <=> Amylose. Reaction R02421. No gene is listed for this step.
Step 3: Amylose <=> Starch (R02110, EC 2.4.1.18). Catalysed by 1,4-alpha-glucan branching enzyme: glgB (CGLAU_05365).
Step 4: Starch <=> Maltodextrin. Starch + n H2O <=> (n+1) Maltodextrin (R11261, EC 3.2.1.68). Catalysed by isoamylase: glgX (CGLAU_08215).
Step 5: Maltodextrin <=> 1-alpha-D-[(1->4)-alpha-D-Glucosyl](n-1)-alpha-D-glucopyranoside (R01824, EC 5.4.99.15). Catalysed by (1->4)-alpha-D-glucan 1-alpha-D-glucosylmutase: treY (CGLAU_08230).
Step 6: 1-alpha-D-[(1->4)-alpha-D-Glucosyl](n-1)-alpha-D-glucopyranoside <=> alpha,alpha-Trehalose. 1-alpha-D-[(1->4)-alpha-D-Glucosyl](n-1)-alpha-D-glucopyranoside + H2O <=> alpha,alpha-Trehalose + Maltodextrin (R11256, EC 3.2.1.141). Catalysed by maltooligosyltrehalose trehalohydrolase: treZ (CGLAU_08255).

Ornithine-ammonia cycle (module M00978, partly present)
Step 1: Ammonia <=> L-Glutamine. ATP + L-Glutamate + Ammonia <=> ADP + Orthophosphate + L-Glutamine (R00253, EC 6.3.1.2). Catalysed by glutamine synthetase: glnA1 (CGLAU_08655), glnA2 (CGLAU_08770).
Step 2: L-Glutamine <=> Carbamoyl phosphate. 2 ATP + L-Glutamine + HCO3- + H2O <=> 2 ADP + Orthophosphate + L-Glutamate + Carbamoyl phosphate (R00575, EC 6.3.5.5). Catalysed by carbamoyl-phosphate synthase large subunit: carB (CGLAU_06840).
Step 3: Carbamoyl phosphate <=> L-Citrulline. Carbamoyl phosphate + L-Ornithine <=> Orthophosphate + L-Citrulline (R01398, EC 2.1.3.3). Catalysed by ornithine carbamoyltransferase: argF (CGLAU_06045).
Step 4: L-Citrulline <=> N-(L-Arginino)succinate. ATP + L-Citrulline + L-Aspartate <=> AMP + Diphosphate + N-(L-Arginino)succinate (R01954, EC 6.3.4.5). Catalysed by argininosuccinate synthase: argG (CGLAU_06055).
Step 5: N-(L-Arginino)succinate <=> L-Arginine. N-(L-Arginino)succinate <=> Fumarate + L-Arginine (R01086, EC 4.3.2.1). Catalysed by argininosuccinate lyase: argH (CGLAU_06060).
Step 6: L-Arginine <=> CO2 + Ammonia. Reaction R13308. No gene is listed for this step.

Glyoxylate cycle (module M00012, partly present)
Step 1: Acetyl-CoA + Oxaloacetate <=> Citrate. Citrate + CoA <=> Acetyl-CoA + H2O + Oxaloacetate (R00351, EC 2.3.3.1, 2.3.3.5). Catalysed by citrate synthase: gltA2 (CGLAU_03440); 2-methylcitrate synthase: prpC2 (CGLAU_02630).
Step 2: Citrate <=> cis-Aconitate. Citrate <=> cis-Aconitate + H2O (R01325, EC 4.2.1.3). Catalysed by aconitate hydratase: acn (CGLAU_06545).
Step 3: cis-Aconitate <=> Isocitrate. Isocitrate <=> cis-Aconitate + H2O (R01900, EC 4.2.1.3). Catalysed by aconitate hydratase: acn.
Step 4: Isocitrate <=> Glyoxylate. Reaction R00479. No gene is listed for this step.
Step 5: Acetyl-CoA + Glyoxylate => (S)-Malate. Reaction R00472 or R00473 then R10612. No gene is listed for this step.
Step 6: (S)-Malate <=> Oxaloacetate. (S)-Malate + NAD+ <=> Oxaloacetate + NADH + H+ (R00342, EC 1.1.1.37). Catalysed by malate dehydrogenase: mdh (CGLAU_09775).

Phenylalanine biosynthesis, chorismate => phenylpyruvate => phenylalanine (module M00024, partly present)
Step 1: Chorismate <=> Prephenate (R01715, EC 5.4.99.5). Catalysed by chorismate mutase: CGLAU_03675.
Step 2: Prephenate <=> Phenylpyruvate. Prephenate <=> Phenylpyruvate + H2O + CO2 (R01373, EC 4.2.1.51). Catalysed by prephenate dehydratase: pheA (CGLAU_11575).
Step 3: Phenylpyruvate <=> L-Phenylalanine. L-Phenylalanine + 2-Oxoglutarate <=> Phenylpyruvate + L-Glutamate (R00694, EC 2.6.1.9). Catalysed by histidinol-phosphate aminotransferase: pat1, pat2, hisC.

Further reactions
* Geranylgeranyl diphosphate <=> Prephytoene diphosphate. 2 Geranylgeranyl diphosphate <=> Diphosphate + Prephytoene diphosphate (R02065, EC 2.5.1.32). Catalysed by 15-cis-phytoene synthase: crtB (CGLAU_04270).
* Prephytoene diphosphate <=> 15-cis-Phytoene. Prephytoene diphosphate <=> Diphosphate + 15-cis-Phytoene (R04218, EC 2.5.1.32). Catalysed by 15-cis-phytoene synthase: crtB.
* Acetyl-CoA <=> Acetoacetyl-CoA. 2 Acetyl-CoA <=> CoA + Acetoacetyl-CoA (R00238, EC 2.3.1.9). Catalysed by acetyl-CoA C-acetyltransferase: pcaF (CGLAU_03185).
* 2-Phosphoglycolate <=> Glycolate. 2-Phosphoglycolate + H2O <=> Glycolate + Orthophosphate (R01334, EC 3.1.3.18). Catalysed by phosphoglycolate phosphatase: CGLAU_08865.
* Hydrogen peroxide <=> Oxygen. 2 Hydrogen peroxide <=> Oxygen + 2 H2O (R00009, EC 1.11.1.6). Catalysed by catalase: katA (CGLAU_00745).
* Glycine <=> L-Serine. 5,10-Methylenetetrahydrofolate + Glycine + H2O <=> Tetrahydrofolate + L-Serine (R00945, EC 2.1.2.1). Catalysed by glycine hydroxymethyltransferase: glyA1 (CGLAU_04360).
* Glycine <=> Ammonia. Glycine + Tetrahydrofolate + NAD+ <=> 5,10-Methylenetetrahydrofolate + Ammonia + CO2 + NADH + H+ (R01221, EC 1.4.1.27). Catalysed by glycine cleavage system P protein (glycine dehydrogenase): gcvP (CGLAU_08610); dihydrolipoyl dehydrogenase: lpd (CGLAU_01065); glycine cleavage system T protein (aminomethyltransferase): gcvT (CGLAU_08615); glycine cleavage system H protein: gcvH (CGLAU_08620).
* 2-Methoxy-6-all-trans-polyprenyl-1,4-benzoquinol <=> 5-Methoxy-2-methyl-3-(all-trans-polyprenyl)benzene-1,4-diol. S-Adenosyl-L-methionine + 2-Methoxy-6-all-trans-polyprenyl-1,4-benzoquinol <=> S-Adenosyl-L-homocysteine + 5-Methoxy-2-methyl-3-(all-trans-polyprenyl)benzene-1,4-diol (R09737, EC 2.1.1.201). Catalysed by demethylmenaquinone methyltransferase / 2-methoxy-6-polyprenyl-1,4-benzoquinol methylase: ubiE1.
* D-Fructose 6-phosphate <=> D-Mannose 6-phosphate. D-Mannose 6-phosphate <=> D-Fructose 6-phosphate (R00772, EC 5.3.1.8). Catalysed by mannose-6-phosphate isomerase: manA (CGLAU_02830).
* D-Mannose 6-phosphate <=> D-Mannose 1-phosphate (R01818, EC 5.4.2.8). Catalysed by phosphomannomutase: algC (CGLAU_02820).
* D-Mannose 1-phosphate <=> GDP-mannose. GTP + D-Mannose 1-phosphate <=> Diphosphate + GDP-mannose (R00885, EC 2.7.7.13). Catalysed by mannose-1-phosphate guanylyltransferase: hddC (CGLAU_02800).
* Uroporphyrinogen III <=> Precorrin 2. 2 S-Adenosyl-L-methionine + Uroporphyrinogen III <=> 2 S-Adenosyl-L-homocysteine + Precorrin 2 (R03194, EC 2.1.1.107). Catalysed by uroporphyrin-III C-methyltransferase: sumT (CGLAU_07790); uroporphyrinogen III methyltransferase / synthase: nasF.
* Anthraniloyl-CoA <=> 2-Methylquinolin-4-ol. Anthraniloyl-CoA + 2 Malonyl-CoA <=> 2-Methylquinolin-4-ol + 3 CO2 + 3 CoA (R12049, EC 2.3.1.-). Catalysed by acyl carrier protein: CGLAU_08985.
* Indoleglycerol phosphate <=> Indole. Indoleglycerol phosphate <=> Indole + D-Glyceraldehyde 3-phosphate (R02340, EC 4.2.1.20). Catalysed by tryptophan synthase alpha chain: trpA; tryptophan synthase beta chain: trpB.
* L-Methionine <=> S-Adenosyl-L-methionine. Orthophosphate + Diphosphate + S-Adenosyl-L-methionine <=> ATP + L-Methionine + H2O (R00177, EC 2.5.1.6). Catalysed by S-adenosylmethionine synthetase: metK (CGLAU_06805).
* O-Phospho-L-serine <=> N-[(2S)-2-Amino-2-carboxyethyl]-L-glutamate. O-Phospho-L-serine + L-Glutamate <=> N-[(2S)-2-Amino-2-carboxyethyl]-L-glutamate + Orthophosphate (R11705, EC 2.5.1.140). Catalysed by N-(2-amino-2-carboxyethyl)-L-glutamate synthase: sbnA (CGLAU_05755).
* (R)-Pantoate + beta-Alanine <=> Pantothenate. ATP + (R)-Pantoate + beta-Alanine <=> AMP + Diphosphate + Pantothenate (R02473, EC 6.3.2.1). Catalysed by pantoate--beta-alanine ligase: panC (CGLAU_10730).
* Fe-coproporphyrin III <=> Heme. Fe-coproporphyrin III + 2 Hydrogen peroxide <=> Heme + 2 CO2 + 4 H2O (R11522, EC 1.3.98.5). Catalysed by hydrogen peroxide-dependent heme synthase: CGLAU_07155.
* L-Arogenate <=> L-Phenylalanine. L-Arogenate <=> L-Phenylalanine + H2O + CO2 (R00691, EC 4.2.1.51). Catalysed by prephenate dehydratase: pheA.
* trans,trans-Farnesyl diphosphate <=> di-trans,poly-cis-Undecaprenyl diphosphate. trans,trans-Farnesyl diphosphate + 8 Isopentenyl diphosphate <=> di-trans,poly-cis-Undecaprenyl diphosphate + 8 Diphosphate (R06447, EC 2.5.1.31). Catalysed by undecaprenyl diphosphate synthase: CGLAU_09360.
* Acetyl-CoA <=> Malonyl-CoA. ATP + Acetyl-CoA + HCO3- <=> ADP + Orthophosphate + Malonyl-CoA (R00742, EC 6.4.1.2). Catalysed by acetyl-CoA carboxylase, biotin carboxylase subunit: accC (CGLAU_03220); acetyl-CoA carboxylase biotin carboxyl carrier protein: accB (CGLAU_03215); acetyl-CoA/propionyl-CoA/long-chain acyl-CoA carboxylase, biotin carboxylase, biotin carboxyl carrier protein: accA1 (CGLAU_02645).
